One subsystem of Path2Models BMID000000142658, a genome-scale metabolic model of Rhodanobacter sp. 2APBS1: 19 reactions and 17 genes.
The model assigns no subsystems; reactions are grouped by the KEGG pathway of their KEGG reaction, so a group may be only a fragment of its pathway. Arrows are two-way because the pipeline did not curate directions.

- H(+) + 2 pyruvate <-> CO(2) + 2-acetyllactate in the intracellular. pyruvate:pyruvate acetaldehydetransferase (decarboxylating) (EC 2.2.1.6, 4.1.3.18), encoded by R2APBS1_3658 or R2APBS1_3659.
- H(+) + 2-acetyllactate + NADPH <-> NADP(+) + 2,3-dihydroxy-3-methylbutanoate in the intracellular. 2,3-Dihydroxy-3-methylbutanoate:NADP+ oxidoreductase (isomerizing) (EC 1.1.1.86), encoded by R2APBS1_3657.
- 2,3-dihydroxy-3-methylbutanoate <-> H2O + 3-methyl-2-oxobutanoate in the intracellular. 2,3-Dihydroxy-3-methylbutanoate hydro-lyase (EC 4.2.1.9), encoded by R2APBS1_3656.
- 3-methyl-2-oxobutanoate + L-glutamate <-> L-valine zwitterion + 2-oxoglutarate in the intracellular. L-Valine:2-oxoglutarate aminotransferase (EC 2.6.1.42, 2.6.1.6), encoded by R2APBS1_3305 or R2APBS1_3652 or R2APBS1_2559 or R2APBS1_3487.
- (6R)-5,10-methylenetetrahydrofolate + H2O + 3-methyl-2-oxobutanoate <-> (6S)-5,6,7,8-tetrahydrofolate + 2-dehydropantoate in the intracellular. 5,10-Methylenetetrahydrofolate:3-methyl-2-oxobutanoate hydroxymethyltransferase (EC 2.1.2.11), encoded by R2APBS1_2592.
- H(+) + NADPH + 2-dehydropantoate <-> NADP(+) + (R)-pantoate in the intracellular. (R)-Pantoate:NADP+ 2-oxidoreductase (EC 1.1.1.169), encoded by R2APBS1_1079.
- H(+) + diphosphate(3-) + AMP + (R)-pantothenate <-> beta-alanine zwitterion + ATP + (R)-pantoate in the intracellular. (R)-Pantoate:beta-alanine ligase (AMP-forming) (EC 6.3.2.1), encoded by R2APBS1_2591.
- H(+) + L-aspartate(1-) <-> CO(2) + beta-alanine zwitterion in the intracellular. L-aspartate 1-carboxy-lyase (beta-alanine-forming) (EC 4.1.1.11, 4.1.1.15), encoded by R2APBS1_2590.
- H2O + (R)-pantothenate <-> beta-alanine zwitterion + (R)-pantoate in the intracellular. Pantothenate amidohydrolase (EC 3.5.1.22), encoded by R2APBS1_2591.
- H(+) + N-[(R)-4-phosphonatopantothenoyl]-L-cysteinate <-> CO(2) + D-pantetheine 4'-phosphate in the intracellular. N-[(R)-4'-Phosphopantothenoyl]-L-cysteine carboxy-lyase (EC 4.1.1.36), encoded by R2APBS1_3853.
- H(+) + D-pantetheine 4'-phosphate + ADP <-> pantetheine + ATP in the intracellular. ATP:pantothenate 4'-phosphotransferase (EC 2.7.1.33, 2.7.1.34), encoded by R2APBS1_0515.
- H(+) + ATP + D-pantetheine 4'-phosphate <-> diphosphate(3-) + 3'-dephospho-CoA(2-) in the intracellular. ATP:pantetheine-4'-phosphate adenylyltransferase (EC 2.7.7.3), encoded by R2APBS1_3028.
- H(+) + CoA + ADP <-> ATP + 3'-dephospho-CoA(2-) in the intracellular. ATP:dephospho-CoA 3'-phosphotransferase (EC 2.7.1.24), encoded by R2APBS1_0905.
- H2O + 3'-dephospho-CoA(2-) <-> 2 H(+) + AMP + D-pantetheine 4'-phosphate in the intracellular. Dephospho-CoA nucleotidohydrolase (EC 3.6.1.9), encoded by R2APBS1_3028.
- H(+) + diphosphate(3-) + AMP + N-[(R)-4-phosphonatopantothenoyl]-L-cysteinate <-> ATP + (R)-4'-phosphopantothenate + L-cysteine zwitterion in the intracellular. (R)-4'-Phosphopantothenate:L-cysteine ligase (EC 6.3.2.5), encoded by R2APBS1_3853.
- (R)-4'-phosphopantothenate + L-cysteine zwitterion + CTP(3-) <-> H(+) + diphosphate(3-) + CMP + N-[(R)-4-phosphonatopantothenoyl]-L-cysteinate in the intracellular. (R)-4'-Phosphopantothenate:L-cysteine ligase (EC 6.3.2.5), encoded by R2APBS1_3853.
- H(+) + N-[(R)-4-phosphonatopantothenoyl]-L-cysteinate + ADP <-> ATP + N-[(R)-pantothenoyl]-L-cysteinate in the intracellular. ATP:pantothenate 4'-phosphotransferase (EC 2.7.1.33), encoded by R2APBS1_0515.
- H(+) + (R)-4'-phosphopantothenate + ADP <-> ATP + (R)-pantothenate in the intracellular. ATP:pantothenate 4'-phosphotransferase (EC 2.7.1.33), encoded by R2APBS1_0515.
- CoA + apo-[acyl-carrier protein] <-> adenosine 3',5'-bisphosphate + holo-[acyl-carrier protein] in the intracellular. CoA:apo-[acyl-carrier-protein] pantetheinephosphotransferase (EC 2.7.8.-, 2.7.8.7), encoded by R2APBS1_0011.

Genes: R2APBS1_3305, R2APBS1_3652, R2APBS1_2559, R2APBS1_3487, R2APBS1_3656, R2APBS1_3658, R2APBS1_3659, R2APBS1_2591, R2APBS1_2590, R2APBS1_0905, R2APBS1_0515, R2APBS1_3853, R2APBS1_1079, R2APBS1_2592, R2APBS1_3657, R2APBS1_3028, R2APBS1_0011

Subsystem: Pantothenate and CoA biosynthesis